Carbon metabolism - Exiguobacterium sp. Helios
KEGG pathway exh01200
Organism: Exiguobacterium sp. Helios (Prokaryotes > Bacteria > Bacilli > Exiguobacterium)
Genes are placed on KEGG's reference pathway by orthology. The organism may not use every step.
Only part of this genome's gene assignments is listed here.
Class: Pathway map

[Glycolysis (Embden-Meyerhof pathway), glucose => pyruvate (module M00001, complete in this genome)]
(1) alpha-D-Glucose => alpha-D-Glucose 6-phosphate. ATP + alpha-D-Glucose <=> ADP + alpha-D-Glucose 6-phosphate (R01786, EC 2.7.1.2). Catalysed by glucokinase: HNY42_05940.
(2) alpha-D-Glucose 6-phosphate <=> D-Fructose 6-phosphate. Reaction R13199.
(3) D-Fructose 6-phosphate => D-Fructose 1,6-bisphosphate. ATP + D-Fructose 6-phosphate <=> ADP + D-Fructose 1,6-bisphosphate (R00756, EC 2.7.1.11). Catalysed by 6-phosphofructokinase 1: pfkA (HNY42_12830).
(4) D-Fructose 1,6-bisphosphate <=> Glycerone phosphate + D-Glyceraldehyde 3-phosphate (R01068, EC 4.1.2.13). Catalysed by fructose-bisphosphate aldolase, class II: fba (HNY42_15335).
(5) Glycerone phosphate <=> D-Glyceraldehyde 3-phosphate. Reaction R01015.
(6) D-Glyceraldehyde 3-phosphate <=> 3-Phospho-D-glyceroyl phosphate. D-Glyceraldehyde 3-phosphate + Orthophosphate + NAD+ <=> 3-Phospho-D-glyceroyl phosphate + NADH + H+ (R01061, EC 1.2.1.12). Catalysed by glyceraldehyde 3-phosphate dehydrogenase (phosphorylating): gap (HNY42_13765).
(7) 3-Phospho-D-glyceroyl phosphate <=> 3-Phospho-D-glycerate. Reaction R01512.
(8) 3-Phospho-D-glycerate <=> 2-Phospho-D-glycerate. 2-Phospho-D-glycerate <=> 3-Phospho-D-glycerate (R01518, EC 5.4.2.11). Catalysed by 2,3-bisphosphoglycerate-dependent phosphoglycerate mutase: HNY42_01050.
(9) 2-Phospho-D-glycerate <=> Phosphoenolpyruvate. 2-Phospho-D-glycerate <=> Phosphoenolpyruvate + H2O (R00658, EC 4.2.1.11). Catalysed by enolase 1/2/3: eno (HNY42_13745).
(10) Phosphoenolpyruvate => Pyruvate. ATP + Pyruvate <=> ADP + Phosphoenolpyruvate (R00200, EC 2.7.1.40). Catalysed by pyruvate kinase: pyk (HNY42_12825).

[Citrate cycle, second carbon oxidation, 2-oxoglutarate => oxaloacetate (module M00011, complete in this genome)]
(1) 2-Oxoglutarate + Enzyme N6-(lipoyl)lysine => [Dihydrolipoyllysine-residue succinyltransferase] S-succinyldihydrolipoyllysine. Reaction R00621 then R03316 or R01700.
(2) [Dihydrolipoyllysine-residue succinyltransferase] S-succinyldihydrolipoyllysine => Succinyl-CoA + Enzyme N6-(dihydrolipoyl)lysine. Succinyl-CoA + Enzyme N6-(dihydrolipoyl)lysine <=> CoA + [Dihydrolipoyllysine-residue succinyltransferase] S-succinyldihydrolipoyllysine (R02570, EC 2.3.1.61). Catalysed by 2-oxoglutarate dehydrogenase E2 component (dihydrolipoamide succinyltransferase): odhB (HNY42_10310).
(3) Enzyme N6-(dihydrolipoyl)lysine => Enzyme N6-(lipoyl)lysine. Enzyme N6-(dihydrolipoyl)lysine + NAD+ <=> Enzyme N6-(lipoyl)lysine + NADH + H+ (R07618, EC 1.8.1.4). Catalysed by dihydrolipoyl dehydrogenase: HNY42_03415.
- Alternative to steps 1-2: 2-Oxoglutarate <=> Succinyl-CoA. 2 Reduced ferredoxin + Succinyl-CoA + CO2 + 2 H+ <=> 2 Oxidized ferredoxin + 2-Oxoglutarate + CoA (R01197, EC 1.2.7.11, 1.2.7.3). Catalysed by 2-oxoglutarate/2-oxoacid ferredoxin oxidoreductase subunit alpha: HNY42_06710.
(4) Succinyl-CoA <=> Succinate. ATP + Succinate + CoA <=> ADP + Orthophosphate + Succinyl-CoA (R00405, EC 6.2.1.5). Catalysed by succinyl-CoA synthetase alpha subunit: sucD (HNY42_11245); succinyl-CoA synthetase beta subunit: sucC (HNY42_11250).
(5) Succinate <=> Fumarate. Quinone + Succinate <=> Hydroquinone + Fumarate (R02164, EC 1.3.5.1). Catalysed by succinate dehydrogenase flavoprotein subunit: sdhA (HNY42_12575); succinate dehydrogenase iron-sulfur subunit: sdhB (HNY42_12570); succinate dehydrogenase cytochrome b subunit: HNY42_12580.
(6) Fumarate <=> (S)-Malate. (S)-Malate <=> Fumarate + H2O (R01082, EC 4.2.1.2). Catalysed by fumarate hydratase, class II: fumC (HNY42_10510).
(7) (S)-Malate <=> Oxaloacetate. (S)-Malate + NAD+ <=> Oxaloacetate + NADH + H+ (R00342, EC 1.1.1.37). Catalysed by malate dehydrogenase: mdh (HNY42_12805).

[Formaldehyde assimilation, ribulose monophosphate pathway (module M00345, complete in this genome)]
(1) D-Ribulose 5-phosphate + Formaldehyde <=> D-arabino-Hex-3-ulose 6-phosphate (R05338, EC 4.1.2.43). Catalysed by 3-hexulose-6-phosphate synthase: hxlA (HNY42_13610).
(2) D-arabino-Hex-3-ulose 6-phosphate <=> D-Fructose 6-phosphate (R05339, EC 5.3.1.27). Catalysed by 6-phospho-3-hexuloisomerase: hxlB (HNY42_13605).
(3) D-Fructose 6-phosphate => D-Fructose 1,6-bisphosphate. Reaction R00756 (pfkA), as in step 3 of module M00001.
(4) D-Fructose 1,6-bisphosphate <=> D-Glyceraldehyde 3-phosphate. Reaction R01068 (fba), as in step 4 of module M00001.

[Pentose phosphate pathway, non-oxidative phase, fructose-6P => ribose-5P (module M00007, complete in this genome)]
(1) D-Fructose 6-phosphate + D-Glyceraldehyde 3-phosphate <=> D-Erythrose 4-phosphate + D-Xylulose 5-phosphate (R01067, EC 2.2.1.1). Catalysed by transketolase: tkt (HNY42_07055).
(2) D-Erythrose 4-phosphate + D-Fructose 6-phosphate <=> Sedoheptulose 7-phosphate + D-Glyceraldehyde 3-phosphate. Sedoheptulose 7-phosphate + D-Glyceraldehyde 3-phosphate <=> D-Erythrose 4-phosphate + D-Fructose 6-phosphate (R08575, EC 2.2.1.2). Catalysed by transaldolase: fsa (HNY42_15330).
(3) Sedoheptulose 7-phosphate + D-Glyceraldehyde 3-phosphate <=> D-Ribose 5-phosphate + D-Xylulose 5-phosphate (R01641, EC 2.2.1.1). Catalysed by transketolase: tkt.
(4) D-Xylulose 5-phosphate <=> D-Ribulose 5-phosphate. Reaction R01529.
(5) D-Ribulose 5-phosphate <=> D-Ribose 5-phosphate. D-Ribose 5-phosphate <=> D-Ribulose 5-phosphate (R01056, EC 5.3.1.6). Catalysed by ribose 5-phosphate isomerase A: rpiA (HNY42_07385); ribose 5-phosphate isomerase B: rpiB (HNY42_15160).

[Citrate cycle, first carbon oxidation, oxaloacetate => 2-oxoglutarate (module M00010, complete in this genome)]
(1) Oxaloacetate + Acetyl-CoA <=> Citrate. Citrate + CoA <=> Acetyl-CoA + H2O + Oxaloacetate (R00351, EC 2.3.3.5). Catalysed by 2-methylcitrate synthase: citZ (HNY42_12815).
(2) Citrate => Isocitrate. Citrate <=> cis-Aconitate + H2O (R01325, EC 4.2.1.3). Catalysed by aconitate hydratase A / 2-methylisocitrate dehydratase: acnA (HNY42_07285). Then: Isocitrate <=> cis-Aconitate + H2O (R01900, EC 4.2.1.3). Catalysed by aconitate hydratase A / 2-methylisocitrate dehydratase: acnA. Alternatively: Citrate <=> Isocitrate (R01324, EC 4.2.1.3). Catalysed by aconitate hydratase A / 2-methylisocitrate dehydratase: acnA.
(3) Isocitrate => 2-Oxoglutarate. Isocitrate + NADP+ <=> Oxalosuccinate + NADPH + H+ (R01899, EC 1.1.1.42). Catalysed by isocitrate dehydrogenase: icd (HNY42_12810). Then: Oxalosuccinate <=> 2-Oxoglutarate + CO2 (R00268, EC 1.1.1.42). Catalysed by isocitrate dehydrogenase: icd. Alternatively: Isocitrate + NADP+ <=> 2-Oxoglutarate + CO2 + NADPH + H+ (R00267, EC 1.1.1.42). Catalysed by isocitrate dehydrogenase: icd.

[Cysteine biosynthesis, serine => cysteine (module M00021, complete in this genome)]
(1) L-Serine => O-Acetyl-L-serine. L-Serine + Acetyl-CoA <=> O-Acetyl-L-serine + CoA (R00586, EC 2.3.1.30). Catalysed by serine O-acetyltransferase: cysE (HNY42_01845).
(2) O-Acetyl-L-serine + Hydrogen sulfide => L-Cysteine. O-Acetyl-L-serine + Hydrogen sulfide <=> L-Cysteine + Acetate (R00897, EC 2.5.1.47). Catalysed by cysteine synthase: cysK (HNY42_01695).

[Reductive pentose phosphate cycle (Calvin cycle) (module M00165, partly present)]
(1) CO2 + D-Ribulose 1,5-bisphosphate => 3-Phospho-D-glycerate. Reaction R00024.
(2) 3-Phospho-D-glycerate <=> 3-Phospho-D-glyceroyl phosphate. Reaction R01512.
(3) 3-Phospho-D-glyceroyl phosphate <=> D-Glyceraldehyde 3-phosphate. Reaction R01061 (gap), as in step 6 of module M00001.
(4) D-Glyceraldehyde 3-phosphate <=> Glycerone phosphate. Reaction R01015.
(5) D-Glyceraldehyde 3-phosphate + Glycerone phosphate <=> D-Fructose 1,6-bisphosphate. Reaction R01068 (fba), as in step 4 of module M00001.
(6) D-Fructose 1,6-bisphosphate => D-Fructose 6-phosphate. D-Fructose 1,6-bisphosphate + H2O <=> D-Fructose 6-phosphate + Orthophosphate (R00762, EC 3.1.3.11). Catalysed by fructose-1,6-bisphosphatase II: glpX (HNY42_13380), glpX (HNY42_15320).
(7) D-Fructose 6-phosphate + D-Glyceraldehyde 3-phosphate <=> D-Erythrose 4-phosphate + D-Xylulose 5-phosphate. Reaction R01067 (tkt), as in step 1 of module M00007.
(8) D-Erythrose 4-phosphate + Glycerone phosphate => Sedoheptulose 1,7-bisphosphate. Sedoheptulose 1,7-bisphosphate <=> Glycerone phosphate + D-Erythrose 4-phosphate (R01829, EC 4.1.2.13). Catalysed by fructose-bisphosphate aldolase, class II: fba.
(9) From the product of step 7: D-Erythrose 4-phosphate + D-Fructose 6-phosphate <=> Sedoheptulose 7-phosphate + D-Glyceraldehyde 3-phosphate. Reaction R08575 (fsa), as in step 2 of module M00007.
(10) From the product of step 8: Sedoheptulose 1,7-bisphosphate => Sedoheptulose 7-phosphate. Reaction R01845.
(11) Sedoheptulose 7-phosphate + D-Glyceraldehyde 3-phosphate <=> D-Ribose 5-phosphate + D-Xylulose 5-phosphate. Reaction R01641 (tkt), as in step 3 of module M00007.
(12) D-Ribose 5-phosphate <=> D-Ribulose 5-phosphate. Reaction R01056 (rpiA, rpiB), as in step 5 of module M00007.
(13) From the product of step 11: D-Xylulose 5-phosphate <=> D-Ribulose 5-phosphate. Reaction R01529.
(14) D-Ribulose 5-phosphate => D-Ribulose 1,5-bisphosphate. Reaction R01523.

[Pentose phosphate pathway (Pentose phosphate cycle) (module M00004, partly present)]
(1) beta-D-Glucose 6-phosphate => D-Glucono-1,5-lactone 6-phosphate. Reaction R02736 or R10907.
(2) D-Glucono-1,5-lactone 6-phosphate => 6-Phospho-D-gluconate. Reaction R02035.
(3) 6-Phospho-D-gluconate => D-Ribulose 5-phosphate. 6-Phospho-D-gluconate + NADP+ <=> D-Ribulose 5-phosphate + CO2 + NADPH + H+ (R01528, EC 1.1.1.44). Catalysed by 6-phosphogluconate dehydrogenase: gnd (HNY42_01015). Alternatively: 6-Phospho-D-gluconate + NAD+ <=> D-Ribulose 5-phosphate + CO2 + NADH + H+ (R10221, EC 1.1.1.343). Catalysed by 6-phosphogluconate dehydrogenase: gnd.
(4) D-Ribulose 5-phosphate <=> D-Xylulose 5-phosphate. Reaction R01529.
(5) From the product of step 3: D-Ribulose 5-phosphate <=> D-Ribose 5-phosphate. Reaction R01056 (rpiA, rpiB), as in step 5 of module M00007.
(6) D-Ribose 5-phosphate + D-Xylulose 5-phosphate <=> Sedoheptulose 7-phosphate + D-Glyceraldehyde 3-phosphate. Reaction R01641 (tkt), as in step 3 of module M00007.
(7) Sedoheptulose 7-phosphate + D-Glyceraldehyde 3-phosphate <=> D-Erythrose 4-phosphate + D-Fructose 6-phosphate. Reaction R08575 (fsa), as in step 2 of module M00007.
(8) D-Erythrose 4-phosphate + D-Xylulose 5-phosphate <=> D-Fructose 6-phosphate + D-Glyceraldehyde 3-phosphate. Reaction R01067 (tkt), as in step 1 of module M00007.
(9) D-Fructose 6-phosphate <=> alpha-D-Glucose 6-phosphate. Reaction R13199.
(10) alpha-D-Glucose 6-phosphate => beta-D-Glucose 6-phosphate. Reaction R02739.

[Glycine cleavage system (module M00621, partly present)]
(1) Glycine + Lipoylprotein <=> [Protein]-S8-aminomethyldihydrolipoyllysine + CO2 (R03425, EC 1.4.4.2). Catalysed by glycine cleavage system P protein (glycine dehydrogenase) subunit 1: gcvPA (HNY42_06020).
(2) [Protein]-S8-aminomethyldihydrolipoyllysine + Tetrahydrofolate <=> Dihydrolipoylprotein + 5,10-Methylenetetrahydrofolate + Ammonia (R04125, EC 2.1.2.10). Catalysed by glycine cleavage system T protein (aminomethyltransferase): gcvT (HNY42_06015).
(3) Dihydrolipoylprotein => Lipoylprotein. Dihydrolipoylprotein + NAD+ <=> Lipoylprotein + NADH + H+ (R03815, EC 1.8.1.4). Catalysed by dihydrolipoyl dehydrogenase: HNY42_03415.
(4) From the substrate of step 2: Glycine + Tetrahydrofolate => Ammonia + 5,10-Methylenetetrahydrofolate. Glycine + Tetrahydrofolate + NAD+ <=> 5,10-Methylenetetrahydrofolate + Ammonia + CO2 + NADH + H+ (R01221, EC 1.4.1.27). Catalysed by glycine cleavage system P protein (glycine dehydrogenase) subunit 1: gcvPA; dihydrolipoyl dehydrogenase: HNY42_03415; glycine cleavage system T protein (aminomethyltransferase): gcvT; glycine cleavage system H protein: gcvH (HNY42_13490).

[Further reactions]
- Acetyl-CoA => Malonyl-CoA. ATP + Acetyl-CoA + HCO3- <=> ADP + Orthophosphate + Malonyl-CoA (R00742, EC 6.4.1.2). Catalysed by acetyl-CoA carboxylase, biotin carboxylase subunit: accC (HNY42_06080); acetyl-CoA carboxylase biotin carboxyl carrier protein: accB (HNY42_06075).
- Acetyl-CoA <=> Pyruvate. 2 Reduced ferredoxin + Acetyl-CoA + CO2 + 2 H+ <=> 2 Oxidized ferredoxin + Pyruvate + CoA (R01196, EC 1.2.7.11). Catalysed by 2-oxoglutarate/2-oxoacid ferredoxin oxidoreductase subunit alpha: HNY42_06710.
- Acetyl phosphate <=> Acetyl-CoA. Acetyl-CoA + Orthophosphate <=> CoA + Acetyl phosphate (R00230, EC 2.3.1.8). Catalysed by phosphate acetyltransferase: pta (HNY42_02580).
- Acetate => Acetyl-CoA. ATP + Acetate + CoA <=> AMP + Diphosphate + Acetyl-CoA (R00235, EC 6.2.1.1). Catalysed by acetyl-CoA synthetase: acsA (HNY42_12950).
- 10-Formyltetrahydrofolate => 5,10-Methenyltetrahydrofolate. 5,10-Methenyltetrahydrofolate + H2O <=> 10-Formyltetrahydrofolate + H+ (R01655, EC 3.5.4.9). Catalysed by methylenetetrahydrofolate dehydrogenase (NADP+) / methenyltetrahydrofolate cyclohydrolase: folD (HNY42_06090).
- 5,10-Methenyltetrahydrofolate => 5,10-Methylenetetrahydrofolate. 5,10-Methylenetetrahydrofolate + NADP+ <=> 5,10-Methenyltetrahydrofolate + NADPH (R01220, EC 1.5.1.5). Catalysed by methylenetetrahydrofolate dehydrogenase (NADP+) / methenyltetrahydrofolate cyclohydrolase: folD.
- Oxaloacetate => Phosphoenolpyruvate. ATP + Oxaloacetate <=> ADP + Phosphoenolpyruvate + CO2 (R00341, EC 4.1.1.49). Catalysed by phosphoenolpyruvate carboxykinase (ATP): pckA (HNY42_13180).
- 3-Phosphonooxypyruvate => O-Phospho-L-serine. O-Phospho-L-serine + 2-Oxoglutarate <=> 3-Phosphonooxypyruvate + L-Glutamate (R04173, EC 2.6.1.52). Catalysed by phosphoserine aminotransferase: serC (HNY42_10230).
- (Z)-But-2-ene-1,2,3-tricarboxylate <=> (2S,3R)-3-Hydroxybutane-1,2,3-tricarboxylate. (2S,3R)-3-Hydroxybutane-1,2,3-tricarboxylate <=> (Z)-But-2-ene-1,2,3-tricarboxylate + H2O (R04425, EC 4.2.1.99). Catalysed by aconitate hydratase A / 2-methylisocitrate dehydratase: acnA.
- Pyruvate => Acetyl-CoA. Pyruvate + CoA + NAD+ <=> Acetyl-CoA + CO2 + NADH + H+ (R00209, EC 1.2.1.104). Catalysed by pyruvate dehydrogenase E1 component subunit alpha: pdhA (HNY42_11850); dihydrolipoyl dehydrogenase: HNY42_03415.
- 2-Oxoglutarate => Succinyl-CoA. 2-Oxoglutarate + CoA + NAD+ <=> Succinyl-CoA + CO2 + NADH + H+ (R08549, EC 1.2.1.105). Catalysed by dihydrolipoyl dehydrogenase: HNY42_03415; 2-oxoglutarate dehydrogenase E2 component (dihydrolipoamide succinyltransferase): odhB.
- L-Serine => Ammonia + Pyruvate. L-Serine <=> Pyruvate + Ammonia (R00220, EC 4.3.1.17). Catalysed by L-serine dehydratase: sdaAA (HNY42_11360), sdaAB (HNY42_11365).
- D-Gluconic acid => 6-Phospho-D-gluconate. ATP + D-Gluconic acid <=> ADP + 6-Phospho-D-gluconate (R01737, EC 2.7.1.12). Catalysed by gluconokinase: gntK (HNY42_01005).

[Modules complete in this genome]
- Cysteine biosynthesis, serine => cysteine (M00021)
- Formaldehyde assimilation, ribulose monophosphate pathway (M00345)
- Citrate cycle, first carbon oxidation, oxaloacetate => 2-oxoglutarate (M00010)
- Citrate cycle, second carbon oxidation, 2-oxoglutarate => oxaloacetate (M00011)
- Glycolysis, core module involving three-carbon compounds (M00002)
- Glycolysis (Embden-Meyerhof pathway), glucose => pyruvate (M00001)
- Pentose phosphate pathway, non-oxidative phase, fructose-6P => ribose-5P (M00007)
- Phosphate acetyltransferase-acetate kinase pathway, acetyl-CoA => acetate (M00579)
- Pentose phosphate pathway, archaea, fructose-6P => ribose-5P (M00580)
